Pathway: Oxidative phosphorylation - Cedecea neteri ND14a
KEGG pathway cen00190
Organism: Cedecea neteri ND14a (Prokaryotes > Bacteria > Enterobacteria > Cedecea)
Projected from a reference pathway through KEGG orthologs, so not all of it need apply to this organism.
Class: Metabolism > Energy metabolism

Reactions
  Succinate + Quinone => Fumarate + Hydroquinone. Quinone + Succinate <=> Hydroquinone + Fumarate (R02164, EC 1.3.5.1). Catalysed by succinate dehydrogenase flavoprotein subunit: sdhA (LH86_11110); succinate dehydrogenase iron-sulfur subunit: sdhB (LH86_11115); succinate dehydrogenase cytochrome b subunit: sdhC (LH86_11100); succinate dehydrogenase membrane anchor subunit: sdhD (LH86_11105); succinate dehydrogenase flavoprotein subunit: LH86_07245; succinate dehydrogenase iron-sulfur subunit: LH86_07240; succinate dehydrogenase subunit C: LH86_07235; succinate dehydrogenase subunit D: LH86_07230.
  Ubiquinone + NADH + H+ => Ubiquinol + NAD+. Ubiquinone + NADH + H+ + 4 H+ <=> Ubiquinol + NAD+ + 4 H+ (R11945, EC 7.1.1.2). Catalysed by NADH-quinone oxidoreductase subunit A: LH86_20200; NADH-quinone oxidoreductase subunit B: LH86_20195; NADH-quinone oxidoreductase subunit E: LH86_20185; NADH-quinone oxidoreductase subunit F: LH86_20180; NADH-quinone oxidoreductase subunit G: LH86_20175; NADH-quinone oxidoreductase subunit H: LH86_20170; NADH-quinone oxidoreductase subunit I: LH86_20165; NADH-quinone oxidoreductase subunit J: LH86_20160; NADH-quinone oxidoreductase subunit K: LH86_20155; NADH-quinone oxidoreductase subunit L: LH86_20150; NADH-quinone oxidoreductase subunit M: LH86_20145; NADH-quinone oxidoreductase subunit N: LH86_20140; NADH-quinone oxidoreductase subunit C/D: LH86_20190.

Other genes on the map
  LH86_13100: NADH dehydrogenase [K03885; EC 1.6.5.9]
  LH86_15785: pyridine nucleotide-disulfide oxidoreductase [K03885; EC 1.6.5.9]
  LH86_10280: protoheme IX farnesyltransferase [K02257; EC 2.5.1.141]
  LH86_10285: cytochrome o ubiquinol oxidase subunit IV [K02300]
  LH86_10290: cytochrome o ubiquinol oxidase subunit III [K02299]
  LH86_10295: cytochrome o ubiquinol oxidase subunit I [K02298; EC 7.1.1.3]
  LH86_10300: cytochrome o ubiquinol oxidase subunit II [K02297; EC 7.1.1.3]
  LH86_11140: cytochrome d terminal oxidase subunit 1 [K00425; EC 7.1.1.7]
  LH86_15585: cytochrome D ubiquinol oxidase subunit I [K00425; EC 7.1.1.7]
  LH86_11145: cytochrome d ubiquinol oxidase subunit 2 [K00426; EC 7.1.1.7]
  LH86_15580: ubiquinol oxidase subunit II [K00426; EC 7.1.1.7]
  LH86_05170: ATP F0F1 synthase subunit alpha [K02111; EC 7.1.2.2, 7.2.2.1]
  LH86_05160: ATP synthase F0F1 subunit beta [K02112; EC 7.1.2.2, 7.2.2.1]
  LH86_05165: ATP F0F1 synthase subunit gamma [K02115]
  LH86_05175: ATP F0F1 synthase subunit delta [K02113]
  atpC (LH86_05155): ATP synthase F0F1 subunit epsilon [K02114]
  LH86_05190: ATP synthase F0F1 subunit A [K02108]
  LH86_05180: ATP F0F1 synthase subunit B [K02109]
  LH86_05185: ATP F0F1 synthase subunit C [K02110]
  LH86_07745: inorganic pyrophosphatase [K01507; EC 3.6.1.1]
  LH86_17295: inorganic pyrophosphatase [K15986; EC 3.6.1.1]
  LH86_21520: polyphosphate kinase [K00937; EC 2.7.4.1]

Modules complete in this genome
  Fumarate reductase, prokaryotes (M00150)
  NADH:quinone oxidoreductase, prokaryotes (M00144)
  Succinate dehydrogenase, prokaryotes (M00149)
  Cytochrome o ubiquinol oxidase (M00417)
  F-type ATPase, prokaryotes and chloroplasts (M00157)
